S-methyl-5-thio-alpha-D-ribose 1-phosphate degradation II in Roseicyclus elongatus
Subsystem of Roseibacterium-elongatum (paromita98/RECONSTRUCTION-OF-GENOME-SCALE-METABOLIC-MODEL), a genome-scale metabolic model of Roseicyclus elongatus. It holds 5 reactions and 3 genes.

1. O-acetyl-L-homoserine:methanethiol 3-amino-3-carboxypropyltransferase (rxn00453_c0), EC 2.5.1.49
   MTTL + O-Acetyl-L-homoserine => H+ + L-Methionine + Acetate  (cytosol)
   Genes: NZ_CP004372_1_3194942_3193788 or NZ_CP004372_1_3250863_3252125

2. O-acetyl-L-homoserine:hydrogen sulfide S-(3-amino-3-carboxypropyl)transferase (rxn00952_c0), EC 2.5.1.49
   O-Acetyl-L-homoserine + H2S => Acetate + Homocysteine  (cytosol)
   Genes: NZ_CP004372_1_3194942_3193788 or NZ_CP004372_1_3250863_3252125

3. 5-Methylthio-5-deoxy-D-ribose-1-phosphate ketol-isomerase (rxn03057_c0), EC 5.3.1.23
   methylthioribose-1-phosphate <=> methylthioribulose-1-phosphate  (cytosol)
   Genes: NZ_CP004372_1_3119109_3120197

4. O3-acetyl-L-serine:thiosulfate 2-amino-2-carboxyethyltransferase (reducing, L-cysteine-forming) (rxn05733_c0), EC 2.5.1.49
   O-Acetyl-L-serine + H2S2O3 + trdrd => H+ + Acetate + Sulfite + L-Cysteine + trdox  (cytosol)
   Genes: NZ_CP004372_1_3194942_3193788 or NZ_CP004372_1_3250863_3252125

5. S-methyl-5-thioribose-1-phosphate isomerase (rxn39251_c0), EC 5.3.1.23
   5-Deoxyribose-1-phosphate <=> 5-deoxy-D-ribulose-1-phosphate-c0  (cytosol)
   Genes: NZ_CP004372_1_3119109_3120197